iCW773 (HanhanXioyoge/ECOMAP): tRNA Charging
Organism: Corynebacterium glutamicum ATCC 13032
21 reactions and 83 genes.

- tRNA(Ala) + ATP + L-Alanine -> L-Alanyl-tRNA(Ala) + Diphosphate + AMP in the cytosol. Alanyl-tRNA synthetase (EC 6.1.1.7), encoded by cg1838 and (cgtRNA_3532 or cgtRNA_3529 or cgtRNA_3530 or cgtRNA_3580).
- L-Arginine + ATP + tRNA(Arg) -> L-Arginyl-tRNA(Arg) + Diphosphate + AMP in the cytosol. Arginyl-tRNA synthetase (EC 6.1.1.19), encoded by cg1333 and (cgtRNA_3552 or cgtRNA_3537 or cgtRNA_3536 or cgtRNA_3549 or cgtRNA_3575).
- L-Asparagine + ATP + tRNA(Asn) -> AMP + L-Asparaginyl-tRNA(Asn) + Diphosphate in the cytosol. Asparaginyl-tRNA synthetase (EC 6.1.1.22), encoded by cgtRNA_3571 or cgtRNA_3572.
- tRNA(Asp) + L-Aspartate + ATP -> Diphosphate + AMP + L-Aspartyl-tRNA(Asp) in the cytosol. Aspartyl-tRNA synthetase (EC 6.1.1.12, 6.1.1.23), encoded by (cg3208 or cg1841 or cg1420) and (cgtRNA_3582 or cgtRNA_3583).
- L-Cysteine + tRNA(Cys) + ATP -> Diphosphate + AMP + L-Cysteinyl-tRNA(Cys) in the cytosol. Cysteinyl-tRNA synthetase (EC 6.1.1.15, 6.1.1.16), encoded by (cg2924 or cg0443) and cgtRNA_3564.
- ATP + L-Glutamine + tRNA(Gln) -> AMP + L-Glutaminyl-tRNA(Gln) + Diphosphate in the cytosol. Glutaminyl-tRNA synthetase (EC 6.1.1.18), encoded by (cg1420 or cg1404 or cg1203) and (cgtRNA_3553 or cgtRNA_3550 or cgtRNA_3555).
- L-Glutamate + ATP + tRNA (Glu) -> AMP + Diphosphate + L-Glutamyl-tRNA(Glu) in the cytosol. Glutamyl-tRNA synthetase (EC 6.1.1.-, 6.1.1.17, 6.1.1.24), encoded by cg1463 and cg0289 and (cgtRNA_3557 or cgtRNA_3554 or cgtRNA_3556 or cgtRNA_3584).
- tRNA(Gly) + Glycine + ATP -> Glycyl-tRNA(Gly) + Diphosphate + AMP in the cytosol. Glycyl-tRNA synthetase (EC 6.1.1.14), encoded by cg2499 and (cgtRNA_3574 or cgtRNA_3565 or cgtRNA_3562 or cgtRNA_3567 or cgtRNA_3587).
- tRNA(His) + L-Histidine + ATP -> L-Histidyl-tRNA(His) + Diphosphate + AMP in the cytosol. Histidyl-tRNA synthetase (EC 6.1.1.21), encoded by cg1885 and cgtRNA_3576.
- tRNA(Ile) + ATP + L-Isoleucine -> L-Isoleucyl-tRNA(Ile) + Diphosphate + AMP in the cytosol. Isoleucyl-tRNA synthetase (EC 6.1.1.5), encoded by cg2359 and (cgtRNA_3528 or cgtRNA_2531).
- tRNA(Leu) + ATP + L-Leucine -> L-Leucyl-tRNA(Leu) + Diphosphate + AMP in the cytosol. Leucyl-tRNA synthetase (EC 6.1.1.4), encoded by cg3346 and (cgtRNA_3561 or cgtRNA_3558 or cgtRNA_3533 or cgtRNA_3551 or cgtRNA_3560 or cgtRNA_3579).
- tRNA(Lys) + L-Lysine + ATP -> L-Lysine-tRNA (Lys) + Diphosphate + AMP in the cytosol. Lysyl-tRNA synthetase (EC 6.1.1.6), encoded by cg2974 and (cgtRNA_3578 or cgtRNA_3577 or cgtRNA_3585).
- ATP + L-Methionine + tRNA(Met) -> AMP + L-Methionyl-tRNA (Met) + Diphosphate in the cytosol. Methionyl-tRNA synthetase (EC 6.1.1.10), encoded by cg1017 and (cgtRNA_3548 or cgtRNA_3545 or cgtRNA_3547 or cgtRNA_3570).
- 10-Formyltetrahydrofolate + L-Methionyl-tRNA (Met) -> N-Formylmethionyl-tRNA + H+ + 5,6,7,8-Tetrahydrofolate in the cytosol. Methionyl-tRNA formyltransferase (EC 2.1.2.9), encoded by cg1803 or cg1017.
- tRNA(Phe) + L-Phenylalanine + ATP -> L-Phenylalanyl-tRNA(Phe) + Diphosphate + AMP in the cytosol. Phenylalanyl-tRNA synthetase (EC 6.1.1.20), encoded by cg1575 and cg1574 and cgtRNA_3581.
- tRNA(Pro) + L-Proline + ATP -> L-Prolyl-tRNA(Pro) + Diphosphate + AMP in the cytosol. Prolyl-tRNA synthetase (EC 6.1.1.15), encoded by cg2185 and (cgtRNA_3559 or cgtRNA_3540 or cgtRNA_3573).
- tRNA(Ser) + L-Serine + ATP -> Diphosphate + AMP + L-Seryl-tRNA(Ser) in the cytosol. Seryl-tRNA synthetase (EC 6.1.1.11), encoded by cg3201 and (cgtRNA_3538 or cgtRNA_3534 or cgtRNA_3535 or cgtRNA_3579).
- tRNA(SeCys) + L-Serine + ATP -> L-Seryl-tRNA(Ser) + Diphosphate + AMP in the cytosol. Seryl-tRNA synthetase (selenocystein) (EC 6.1.1.11), encoded by cg3201.
- L-Threonine + tRNA(Thr) + ATP -> L-Threonyl-tRNA(Thr) + Diphosphate + AMP in the cytosol. Threonyl-tRNA synthetase (EC 6.1.1.3), encoded by cg1880 and (cgtRNA_3544 or cgtRNA_3541 or cgtRNA_3543 or cgtRNA_3586).
- L-Tryptophan + ATP + tRNA(Trp) -> L-Tryptophanyl-tRNA(Trp) + Diphosphate + AMP in the cytosol. Tryptophanyl-tRNA synthetase (EC 6.1.1.2), encoded by cg0779 and cgtRNA_3546.
- tRNA(Val) + L-Valine + ATP -> L-Valyl-tRNA(Val) + Diphosphate + AMP in the cytosol. Valyl-tRNA synthetase (EC 6.1.1.9), encoded by cg2609 and (cgtRNA_3568 or cgtRNA_3563 or cgtRNA_3566 or cgtRNA_3569).

Genes: cg1838, cgtRNA_3532, cgtRNA_3529, cgtRNA_3530, cgtRNA_3580, cg1333, cgtRNA_3552, cgtRNA_3537, cgtRNA_3536, cgtRNA_3549, cgtRNA_3575, cgtRNA_3571, cgtRNA_3572, cg3208, cg1841, cg1420, cgtRNA_3582, cgtRNA_3583, cg2924, cg0443, cgtRNA_3564, cg1803, cg1017, cg1404, cg1203, cgtRNA_3553, cgtRNA_3550, cgtRNA_3555, cg1463, cg0289, cgtRNA_3557, cgtRNA_3554, cgtRNA_3556, cgtRNA_3584, cg2499, cgtRNA_3574, cgtRNA_3565, cgtRNA_3562, cgtRNA_3567, cgtRNA_3587, cg1885, cgtRNA_3576, cg2359, cgtRNA_3528, cgtRNA_2531, cg3346, cgtRNA_3561, cgtRNA_3558, cgtRNA_3533, cgtRNA_3551, cgtRNA_3560, cgtRNA_3579, cg2974, cgtRNA_3578, cgtRNA_3577, cgtRNA_3585, cgtRNA_3548, cgtRNA_3545, cgtRNA_3547, cgtRNA_3570, cg1575, cg1574, cgtRNA_3581, cg2185, cgtRNA_3559, cgtRNA_3540, cgtRNA_3573, cg3201, cgtRNA_3538, cgtRNA_3534, cgtRNA_3535, cg1880, cgtRNA_3544, cgtRNA_3541, cgtRNA_3543, cgtRNA_3586, cg0779, cgtRNA_3546, cg2609, cgtRNA_3568, cgtRNA_3563, cgtRNA_3566, cgtRNA_3569